# Metabolic pathways - Citrobacter sp. XT1-2-2 (part 6 of 10)
KEGG pathway cix01100
Organism: Citrobacter sp. XT1-2-2 (Prokaryotes > Bacteria > Enterobacteria > Citrobacter)
Projected from a reference pathway through KEGG orthologs, so not all of it need apply to this organism.
Only part of this genome's gene assignments is listed here.

Thiamine biosynthesis, prokaryotes, AIR (+ DXP/tyrosine) => TMP/TPP (module M00127, partly present):
8. 4-Amino-5-hydroxymethyl-2-methylpyrimidine diphosphate + 2-(2-Carboxy-4-methylthiazol-5-yl)ethyl phosphate <=> Thiamin monophosphate. 4-Amino-5-hydroxymethyl-2-methylpyrimidine diphosphate + 2-(2-Carboxy-4-methylthiazol-5-yl)ethyl phosphate <=> Thiamin monophosphate + Diphosphate + CO2 (R10712, EC 2.5.1.3). Catalysed by thiamine-phosphate pyrophosphorylase: thiE.
9. Thiamin monophosphate <=> Thiamin diphosphate. Reaction R00617.

Cobalamin biosynthesis, aerobic, uroporphyrinogen III => precorrin 2 => cobyrinate a,c-diamide (module M00925, partly present):
1. Uroporphyrinogen III <=> Precorrin 2. Reaction R03194 (cysG, cobA, hemX), as in step 6 of module M00846.
2. Precorrin 2 <=> Precorrin 3A. S-Adenosyl-L-methionine + Precorrin 2 <=> S-Adenosyl-L-homocysteine + Precorrin 3A + H+ (R03948, EC 2.1.1.130). Catalysed by precorrin-2/cobalt-factor-2 C20-methyltransferase: M4I31_09220.
3. Precorrin 3A <=> Precorrin 3B. Reaction R05217.
4. Precorrin 3B <=> Precorrin 4. S-Adenosyl-L-methionine + Precorrin 3B <=> S-Adenosyl-L-homocysteine + Precorrin 4 (R05180, EC 2.1.1.131). Catalysed by precorrin-3B C17-methyltransferase / cobalt-factor III methyltransferase: M4I31_09205.
5. Precorrin 4 <=> Precorrin 5. S-Adenosyl-L-methionine + Precorrin 4 <=> S-Adenosyl-L-homocysteine + Precorrin 5 (R05181, EC 2.1.1.133). Catalysed by precorrin-4/cobalt-precorrin-4 C11-methyltransferase: M4I31_09195.
6. Precorrin 5 <=> Precorrin 6X. Reaction R05219.
7. Precorrin 6X <=> Precorrin 6Y. Precorrin 6Y + NADP+ <=> Precorrin 6X + NADPH + H+ (R05150, EC 1.3.1.54). Catalysed by precorrin-6A/cobalt-precorrin-6A reductase: M4I31_09210.
8. Precorrin 6Y <=> Precorrin 8X. Reaction R05149.
9. Precorrin 8X <=> Hydrogenobyrinate (R05177, EC 5.4.99.61). Catalysed by precorrin-8X/cobalt-precorrin-8 methylmutase: M4I31_09175.
10. Hydrogenobyrinate <=> Hydrogenobyrinate a,c diamide. Hydrogenobyrinate + 2 L-Glutamine + 2 ATP + 2 H2O <=> Hydrogenobyrinate a,c diamide + 2 Orthophosphate + 2 L-Glutamate + 2 ADP (R05224, EC 6.3.5.9). Catalysed by cobyrinic acid a,c-diamide synthase: M4I31_09165.
11. Hydrogenobyrinate a,c diamide <=> Cob(II)yrinate a,c diamide. Reaction R05227.

Galactonate degradation, De Ley-Doudoroff pathway, galactonate => glycerate-3P (module M00552, partly present):
1. D-Galactonate <=> 2-Dehydro-3-deoxy-D-galactonate. Reaction R03033.
2. 2-Dehydro-3-deoxy-D-galactonate <=> 2-Dehydro-3-deoxy-6-phospho-D-galactonate. ATP + 2-Dehydro-3-deoxy-D-galactonate <=> ADP + 2-Dehydro-3-deoxy-6-phospho-D-galactonate (R03387, EC 2.7.1.58). Catalysed by 2-dehydro-3-deoxygalactonokinase: M4I31_00180.
3. 2-Dehydro-3-deoxy-6-phospho-D-galactonate <=> D-Glyceraldehyde 3-phosphate. 2-Dehydro-3-deoxy-6-phospho-D-galactonate <=> Pyruvate + D-Glyceraldehyde 3-phosphate (R01064, EC 4.1.2.21). Catalysed by 2-dehydro-3-deoxyphosphogalactonate aldolase: M4I31_00175.
4. D-Glyceraldehyde 3-phosphate <=> 3-Phospho-D-glyceroyl phosphate. Reaction R01061 (gap, gapA), as in step 6 of module M00001.
5. 3-Phospho-D-glyceroyl phosphate <=> 3-Phospho-D-glycerate. Reaction R01512 (pgk), as in step 7 of module M00001.

Adenine ribonucleotide degradation, AMP => Urate (module M00958, partly present):
1. AMP <=> IMP. Reaction R00181.
2. IMP <=> Inosine. IMP + H2O <=> Inosine + Orthophosphate (R01126, EC 3.1.3.5, 3.1.3.-). Catalysed by 5'-nucleotidase: nagD (M4I31_16255); 5'/3'-nucleotidase: surE (M4I31_04885); 5'-nucleotidase / UDP-sugar diphosphatase: ushA (M4I31_17480); GMP/IMP 5'-nucleotidase: yrfG (M4I31_01675).
3. From the substrate of step 1: AMP <=> Adenosine. AMP + H2O <=> Adenosine + Orthophosphate (R00183, EC 3.1.3.5). Catalysed by 5'-nucleotidase: nagD; 5'/3'-nucleotidase: surE; 5'-nucleotidase / UDP-sugar diphosphatase: ushA.
4. Adenosine <=> Inosine. Adenosine + H2O <=> Inosine + Ammonia (R01560, EC 3.5.4.4). Catalysed by adenosine deaminase: add (M4I31_12485); purine-nucleoside/S-methyl-5'-thioadenosine phosphorylase / adenosine deaminase: pgeF (M4I31_06150).
5. Inosine <=> Hypoxanthine. Inosine + Orthophosphate <=> Hypoxanthine + alpha-D-Ribose 1-phosphate (R01863, EC 2.4.2.1). Catalysed by purine-nucleoside phosphorylase: xapA (M4I31_07075); purine-nucleoside phosphorylase: deoD (M4I31_20260); purine-nucleoside/S-methyl-5'-thioadenosine phosphorylase / adenosine deaminase: pgeF; purine/pyrimidine-nucleoside phosphorylase: ppnP (M4I31_18000).
6. Hypoxanthine <=> Xanthine. Reaction R01768 or R01769.
7. Xanthine <=> Urate. Reaction R02103 or R02107.

GABA (gamma-Aminobutyrate) shunt (module M00027, partly present):
1. L-Glutamate <=> 4-Aminobutanoate. Reaction R00261.
2. 4-Aminobutanoate <=> Succinate semialdehyde. 4-Aminobutanoate + 2-Oxoglutarate <=> Succinate semialdehyde + L-Glutamate (R01648, EC 2.6.1.19). Catalysed by 4-aminobutyrate aminotransferase: puuE (M4I31_12800); 4-aminobutyrate aminotransferase / (S)-3-amino-2-methylpropionate transaminase / 5-aminovalerate transaminase: gabT.
3. Succinate semialdehyde <=> Succinate. Succinate semialdehyde + NAD+ + H2O <=> Succinate + NADH + H+ (R00713, EC 1.2.1.16, 1.2.1.24). Catalysed by succinate-semialdehyde dehydrogenase / glutarate-semialdehyde dehydrogenase: gabD; succinate-semialdehyde dehydrogenase: sad (M4I31_11910). Alternatively: Succinate semialdehyde + NADP+ + H2O <=> Succinate + NADPH + H+ (R00714, EC 1.2.1.16, 1.2.1.79). Catalysed by succinate-semialdehyde dehydrogenase / glutarate-semialdehyde dehydrogenase: gabD; succinate-semialdehyde dehydrogenase: sad.

C1-unit interconversion, prokaryotes (module M00140, partly present):
1. Tetrahydrofolate <=> 5,10-Methylenetetrahydrofolate. 5,10-Methylenetetrahydrofolate + Glycine + H2O <=> Tetrahydrofolate + L-Serine (R00945, EC 2.1.2.1). Catalysed by glycine hydroxymethyltransferase: glyA (M4I31_06380).
2. 5,10-Methylenetetrahydrofolate <=> 5,10-Methenyltetrahydrofolate. 5,10-Methylenetetrahydrofolate + NADP+ <=> 5,10-Methenyltetrahydrofolate + NADPH (R01220, EC 1.5.1.5). Catalysed by methylenetetrahydrofolate dehydrogenase (NADP+) / methenyltetrahydrofolate cyclohydrolase: folD (M4I31_17250).
3. 5,10-Methenyltetrahydrofolate <=> 10-Formyltetrahydrofolate. 5,10-Methenyltetrahydrofolate + H2O <=> 10-Formyltetrahydrofolate + H+ (R01655, EC 3.5.4.9). Catalysed by methylenetetrahydrofolate dehydrogenase (NADP+) / methenyltetrahydrofolate cyclohydrolase: folD.
4. 10-Formyltetrahydrofolate <=> Tetrahydrofolate. Reaction R00943.

Isoleucine biosynthesis, pyruvate => 2-oxobutanoate (module M00535, partly present):
1. Pyruvate <=> (R)-2-Methylmalate. Reaction R07399.
2. (R)-2-Methylmalate <=> 2-Methylmaleate. (R)-2-Methylmalate <=> 2-Methylmaleate + H2O (R03896, EC 4.2.1.35). Catalysed by 3-isopropylmalate/(R)-2-methylmalate dehydratase large subunit: leuC; 3-isopropylmalate/(R)-2-methylmalate dehydratase small subunit: leuD.
3. 2-Methylmaleate <=> D-erythro-3-Methylmalate. 2-Methylmaleate + H2O <=> D-erythro-3-Methylmalate (R03898, EC 4.2.1.35). Catalysed by 3-isopropylmalate/(R)-2-methylmalate dehydratase large subunit: leuC; 3-isopropylmalate/(R)-2-methylmalate dehydratase small subunit: leuD.
4. D-erythro-3-Methylmalate <=> 2-Oxobutanoate. 2-Oxobutanoate + CO2 + NADH + H+ <=> D-erythro-3-Methylmalate + NAD+ (R00994, EC 1.1.1.85). Catalysed by 3-isopropylmalate dehydrogenase: leuB.

Cysteine biosynthesis, methionine => cysteine (module M00609, partly present):
1. L-Methionine <=> S-Adenosyl-L-methionine. Orthophosphate + Diphosphate + S-Adenosyl-L-methionine <=> ATP + L-Methionine + H2O (R00177, EC 2.5.1.6). Catalysed by S-adenosylmethionine synthetase: metK (M4I31_03975).
2. S-Adenosyl-L-methionine <=> S-Adenosyl-L-homocysteine. Reaction R10404.
3. S-Adenosyl-L-homocysteine <=> S-Ribosyl-L-homocysteine. S-Adenosyl-L-homocysteine + H2O <=> S-Ribosyl-L-homocysteine + Adenine (R00194, EC 3.2.2.9). Catalysed by adenosylhomocysteine nucleosidase: mtnN (M4I31_19350).
4. S-Ribosyl-L-homocysteine <=> L-Homocysteine. S-Ribosyl-L-homocysteine <=> (S)-4,5-Dihydroxypentane-2,3-dione + L-Homocysteine (R01291, EC 4.4.1.21). Catalysed by S-ribosylhomocysteine lyase: luxS (M4I31_05380).
5. L-Homocysteine <=> L-Cystathionine. Reaction R10305.
6. L-Cystathionine <=> L-Cysteine. Reaction R01001.

Polyamine biosynthesis, arginine => agmatine => putrescine => spermidine (module M00133, partly present):
1. L-Arginine <=> Agmatine. L-Arginine <=> Agmatine + CO2 (R00566, EC 4.1.1.19). Catalysed by arginine decarboxylase: adiA (M4I31_21685); arginine decarboxylase: speA (M4I31_03985).
2. Agmatine <=> Putrescine. Agmatine + H2O <=> Putrescine + Urea (R01157, EC 3.5.3.11). Catalysed by agmatinase: speB (M4I31_03990).
3. New starting compound: S-Adenosyl-L-methionine <=> S-Adenosylmethioninamine. Reaction R00178.
4. S-Adenosylmethioninamine + Putrescine <=> Spermidine. Reaction R01920.

Guanine ribonucleotide degradation, GMP => Urate (module M00959, partly present):
1. GMP <=> Guanosine. GMP + H2O <=> Guanosine + Orthophosphate (R01227, EC 3.1.3.5, 3.1.3.-). Catalysed by 5'-nucleotidase: nagD; 5'/3'-nucleotidase: surE; 5'-nucleotidase / UDP-sugar diphosphatase: ushA; GMP/IMP 5'-nucleotidase: yrfG.
2. Guanosine <=> Guanine. Guanosine + Orthophosphate <=> Guanine + alpha-D-Ribose 1-phosphate (R02147, EC 2.4.2.1). Catalysed by purine-nucleoside phosphorylase: xapA; purine-nucleoside phosphorylase: deoD; purine-nucleoside/S-methyl-5'-thioadenosine phosphorylase / adenosine deaminase: pgeF; purine/pyrimidine-nucleoside phosphorylase: ppnP.
3. Guanine <=> Xanthine. Reaction R01676.
4. Xanthine <=> Urate. Reaction R02103 or R02107.

GDP-DDmanHep biosynthesis, sedoheptulose-7P => GDP-DDmanHep (module M01028, partly present):
1. Sedoheptulose 7-phosphate <=> D-glycero-alpha-D-manno-Heptose 7-phosphate (R09769, EC 5.3.1.28). Catalysed by D-sedoheptulose 7-phosphate isomerase: lpcA.
2. D-glycero-alpha-D-manno-Heptose 7-phosphate <=> D-glycero-alpha-D-manno-Heptose 1,7-bisphosphate. Reaction R09770.
3. D-glycero-alpha-D-manno-Heptose 1,7-bisphosphate <=> D-glycero-alpha-D-manno-Heptose 1-phosphate. D-glycero-alpha-D-manno-Heptose 1,7-bisphosphate + H2O <=> D-glycero-alpha-D-manno-Heptose 1-phosphate + Orthophosphate (R09771, EC 3.1.3.83). Catalysed by D-glycero-D-manno-heptose 1,7-bisphosphate phosphatase: gmhB.
4. D-glycero-alpha-D-manno-Heptose 1-phosphate <=> GDP-D-glycero-alpha-D-manno-heptose. Reaction R09772.

Further reactions:
* 3-Oxopropanoate <=> 3-Hydroxypropanoate. 3-Hydroxypropanoate + NADP+ <=> 3-Oxopropanoate + NADPH + H+ (R09289, EC 1.1.1.-). Catalysed by 3-hydroxy acid dehydrogenase / malonic semialdehyde reductase: ydfG (M4I31_12000).
* 3-Hydroxypropionyl-CoA <=> Propenoyl-CoA. 3-Hydroxypropionyl-CoA <=> Propenoyl-CoA + H2O (R03045, EC 4.2.1.17). Catalysed by 3-hydroxyacyl-CoA dehydrogenase / enoyl-CoA hydratase / 3-hydroxybutyryl-CoA epimerase: fadJ; 3-hydroxyacyl-CoA dehydrogenase / enoyl-CoA hydratase / 3-hydroxybutyryl-CoA epimerase / enoyl-CoA isomerase: fadB.
* Propenoyl-CoA <=> Propanoyl-CoA. Propanoyl-CoA + NADP+ <=> Propenoyl-CoA + NADPH + H+ (R00919, EC 1.3.1.-). Catalysed by acrylyl-CoA reductase (NADPH): M4I31_02420.
* (R)-Methylmalonyl-CoA <=> Succinyl-CoA (R00833, EC 5.4.99.2). Catalysed by methylmalonyl-CoA mutase: scpA (M4I31_04060).
* 2-Hydroxymuconate <=> gamma-Oxalocrotonate (R03966, EC 5.3.2.6). Catalysed by 4-oxalocrotonate tautomerase: pptA (M4I31_11545), M4I31_14095.
* 2-Hydroxy-5-methyl-cis,cis-muconate <=> 2-Oxo-5-methyl-cis-muconate (R05389, EC 5.3.2.6). Catalysed by 4-oxalocrotonate tautomerase: pptA, M4I31_14095.
* Propanal <=> Propanoyl-CoA. Propanal + NAD+ + CoA <=> Propanoyl-CoA + NADH + H+ (R09097, EC 1.2.1.87). Catalysed by propionaldehyde dehydrogenase: pduP (M4I31_09085).
* 3-Oxo-OPC8-CoA <=> OPC6-CoA. OPC6-CoA + Acetyl-CoA <=> CoA + 3-Oxo-OPC8-CoA (R07891, EC 2.3.1.16). Catalysed by acetyl-CoA acyltransferase: fadI, fadA.
* 3-Oxo-OPC6-CoA <=> OPC4-CoA. OPC4-CoA + Acetyl-CoA <=> CoA + 3-Oxo-OPC6-CoA (R07895, EC 2.3.1.16). Catalysed by acetyl-CoA acyltransferase: fadI, fadA.
* 3-Oxo-OPC4-CoA <=> (+)-7-Isojasmonic acid CoA. (+)-7-Isojasmonic acid CoA + Acetyl-CoA <=> CoA + 3-Oxo-OPC4-CoA (R07899, EC 2.3.1.16). Catalysed by acetyl-CoA acyltransferase: fadI, fadA.
* 5'-Methylthioadenosine <=> 5-Methylthio-D-ribose. 5'-Methylthioadenosine + H2O <=> Adenine + 5-Methylthio-D-ribose (R01401, EC 3.2.2.9). Catalysed by adenosylhomocysteine nucleosidase: mtnN.
* 5'-Methylthioadenosine <=> S-Methyl-5-thio-D-ribose 1-phosphate. 5'-Methylthioadenosine + Orthophosphate <=> Adenine + S-Methyl-5-thio-D-ribose 1-phosphate (R01402, EC 2.4.2.28). Catalysed by purine-nucleoside/S-methyl-5'-thioadenosine phosphorylase / adenosine deaminase: pgeF.
* 4-Methylthio-2-oxobutanoic acid <=> L-Methionine. 4-Methylthio-2-oxobutanoic acid + L-Glutamate <=> L-Methionine + 2-Oxoglutarate (R07396, EC 2.6.1.57). Catalysed by aromatic-amino-acid transaminase: tyrB.
* trans-Anhydromevalonate 5-phosphate <=> Isopentenyl phosphate. trans-Anhydromevalonate 5-phosphate <=> Isopentenyl phosphate + CO2 (R12895, EC 4.1.1.126). Catalysed by flavin prenyltransferase: M4I31_04210, M4I31_04910, M4I31_07470.
* L-Lysine <=> D-Lysine (R00460, EC 5.1.1.10). Catalysed by amino-acid racemase: M4I31_04470.
* 2-Oxoadipate <=> (R)-2-Hydroxyglutarate. 2-Oxoadipate + Oxygen <=> (R)-2-Hydroxyglutarate + CO2 (R13011, EC 1.13.11.93). Catalysed by 2-oxoadipate dioxygenase/decarboxylase: M4I31_11265.
* (R)-2-Hydroxyglutarate <=> 2-Oxoglutarate (R13036, EC 1.1.-.-). Catalysed by (R)-2-hydroxyglutarate dehydrogenase: M4I31_13040.
* Hydroxypyruvate <=> D-Glycerate. D-Glycerate + NAD+ <=> Hydroxypyruvate + NADH + H+ (R01388, EC 1.1.1.81). Catalysed by glyoxylate/hydroxypyruvate/2-ketogluconate reductase: ghrB (M4I31_00930); glyoxylate/hydroxypyruvate reductase: ghrA (M4I31_14490).
* D-Glycerate <=> 2-Phospho-D-glycerate. D-Glycerate + ATP <=> 2-Phospho-D-glycerate + ADP (R08572, EC 2.7.1.165). Catalysed by glycerate 2-kinase: garK (M4I31_03065), M4I31_04765, glxK (M4I31_17325).
* 2-Phosphoglycolate <=> Glycolate. 2-Phosphoglycolate + H2O <=> Glycolate + Orthophosphate (R01334, EC 3.1.3.18). Catalysed by phosphoglycolate phosphatase: gph (M4I31_01745).
* Hydroxypyruvate <=> D-Glycerate. D-Glycerate + NADP+ <=> Hydroxypyruvate + NADPH + H+ (R01392, EC 1.1.1.79, 1.1.1.81). Catalysed by glyoxylate/hydroxypyruvate/2-ketogluconate reductase: ghrB; glyoxylate/hydroxypyruvate reductase: ghrA.
* Uridine <=> alpha-D-Ribose 1-phosphate. Uridine + Orthophosphate <=> Uracil + alpha-D-Ribose 1-phosphate (R01876, EC 2.4.2.2, 2.4.2.3). Catalysed by uridine phosphorylase: udp (M4I31_23445), M4I31_23690; purine/pyrimidine-nucleoside phosphorylase: ppnP.
* D-Ribulose 1-phosphate <=> Glycerone phosphate. D-Ribulose 1-phosphate <=> Glycerone phosphate + Glycolaldehyde (R12696, EC 4.1.2.17). Catalysed by L-fuculose-phosphate aldolase: fucA (M4I31_04695).
* beta-D-Glucuronoside <=> D-Glucuronate. H2O + beta-D-Glucuronoside <=> D-Glucuronate + Alcohol (R01478, EC 3.2.1.31). Catalysed by beta-glucuronidase: M4I31_10325.
* Xylitol <=> D-Xylulose. Xylitol + NAD+ <=> D-Xylulose + NADH + H+ (R01896, EC 1.1.1.14). Catalysed by L-iditol 2-dehydrogenase: M4I31_13495.
* D-Xylulose <=> D-Xylulose 5-phosphate. ATP + D-Xylulose <=> ADP + D-Xylulose 5-phosphate (R01639, EC 2.7.1.17). Catalysed by xylulokinase: xylB (M4I31_00880).
* (GlcA)2 (GlcNAc)1 (S)1 <=> (GlcA)1 (GlcNAc)1 (S)1. G13040 + H2O <=> G09660 + D-Glucuronate (R07818, EC 3.2.1.31). Catalysed by beta-glucuronidase: M4I31_10325.
* 5-Carboxy-2-pentenoyl-CoA <=> (3S)-3-Hydroxyadipyl-CoA. 5-Carboxy-2-pentenoyl-CoA + H2O <=> (3S)-3-Hydroxyadipyl-CoA (R06942, EC 4.2.1.17). Catalysed by 3-hydroxyacyl-CoA dehydrogenase / enoyl-CoA hydratase / 3-hydroxybutyryl-CoA epimerase: fadJ; 3-hydroxyacyl-CoA dehydrogenase / enoyl-CoA hydratase / 3-hydroxybutyryl-CoA epimerase / enoyl-CoA isomerase: fadB.
* (3S)-3-Hydroxyadipyl-CoA <=> 3-Oxoadipyl-CoA. (3S)-3-Hydroxyadipyl-CoA + NAD+ <=> 3-Oxoadipyl-CoA + NADH + H+ (R06941, EC 1.1.1.157, 1.1.1.35). Catalysed by 3-hydroxybutyryl-CoA dehydrogenase: M4I31_11675; 3-hydroxyacyl-CoA dehydrogenase / enoyl-CoA hydratase / 3-hydroxybutyryl-CoA epimerase: fadJ; 3-hydroxyacyl-CoA dehydrogenase / enoyl-CoA hydratase / 3-hydroxybutyryl-CoA epimerase / enoyl-CoA isomerase: fadB.
* 3-Oxoadipyl-CoA <=> Succinyl-CoA. Succinyl-CoA + Acetyl-CoA <=> CoA + 3-Oxoadipyl-CoA (R00829, EC 2.3.1.16). Catalysed by acetyl-CoA acyltransferase: fadI, fadA.
* 3,4-Dihydroxy-L-phenylalanine <=> 4,5-seco-Dopa. 3,4-Dihydroxy-L-phenylalanine + Oxygen <=> 4,5-seco-Dopa (R08836, EC 1.13.11.-). Catalysed by 4,5-DOPA dioxygenase extradiol: ygiD (M4I31_03570).
* Coproporphyrin III <=> Fe-coproporphyrin III. Fe-coproporphyrin III + 2 H+ <=> Coproporphyrin III + Fe2+ (R11329, EC 4.99.1.9). Catalysed by protoporphyrin/coproporphyrin ferrochelatase: hemH.
* L-Leucine <=> 4-Methyl-2-oxopentanoate. L-Leucine + 2-Oxoglutarate <=> 4-Methyl-2-oxopentanoate + L-Glutamate (R01090, EC 2.6.1.42). Catalysed by branched-chain amino acid aminotransferase: M4I31_23735.
* Oxaloacetate <=> L-Aspartate. L-Aspartate + 2-Oxoglutarate <=> Oxaloacetate + L-Glutamate (R00355, EC 2.6.1.1). Catalysed by aspartate aminotransferase: aspC.
* Pyruvate <=> L-Alanine. L-Alanine + 2-Oxoglutarate <=> Pyruvate + L-Glutamate (R00258, EC 2.6.1.2). Catalysed by alanine-synthesizing transaminase: alaA (M4I31_07575).
* N-Acetyl-L-citrulline <=> L-Citrulline. N-Acetyl-L-citrulline + H2O <=> Acetate + L-Citrulline (R09107, EC 3.5.1.16). Catalysed by acetylornithine deacetylase: argE.
* Anthraniloyl-CoA <=> 2-Methylquinolin-4-ol. Anthraniloyl-CoA + 2 Malonyl-CoA <=> 2-Methylquinolin-4-ol + 3 CO2 + 3 CoA (R12049, EC 2.3.1.-). Catalysed by acyl carrier protein: acpP (M4I31_14185).
* Indoleglycerol phosphate <=> Indole. Indoleglycerol phosphate <=> Indole + D-Glyceraldehyde 3-phosphate (R02340, EC 4.2.1.20). Catalysed by tryptophan synthase alpha chain: trpA; tryptophan synthase beta chain: trpB.
* Acetate <=> Acetyl-CoA. ATP + Acetate + CoA <=> AMP + Diphosphate + Acetyl-CoA (R00235, EC 6.2.1.1). Catalysed by acetyl-CoA synthetase: acs (M4I31_21915).
* CO2 <=> Formate. CO2 + Hydrogen <=> Formate (R12754, EC 1.17.98.5). Catalysed by formate dehydrogenase (hydrogenase) / hydrogen-dependent carbon dioxide reductase: fdhF (M4I31_13630), fdhF (M4I31_21870).
* 5,10-Methylenetetrahydrofolate <=> 5-Methyltetrahydrofolate. 5-Methyltetrahydrofolate + NAD+ <=> 5,10-Methylenetetrahydrofolate + NADH + H+ (R07168, EC 1.5.1.54). Catalysed by methylenetetrahydrofolate reductase (NADH): metF (M4I31_22620).
* Thiamin monophosphate <=> Thiamine. Thiamin monophosphate + H2O <=> Thiamine + Orthophosphate (R02135, EC 3.1.3.1, 3.1.3.100). Catalysed by alkaline phosphatase: phoA; ribosome biogenesis GTPase / thiamine phosphate phosphatase: rsgA (M4I31_21490).
* Uracil <=> 5,6-Dihydrouracil. 5,6-Dihydrouracil + NAD+ <=> Uracil + NADH + H+ (R00977, EC 1.3.1.1). Catalysed by dihydropyrimidine dehydrogenase (NAD+) subunit PreT: M4I31_08255; dihydropyrimidine dehydrogenase (NAD+) subunit PreA: preA (M4I31_08250).
* Thymine <=> (R)-5,6-Dihydrothymine. (R)-5,6-Dihydrothymine + NAD+ <=> Thymine + NADH + H+ (R11026, EC 1.3.1.1). Catalysed by dihydropyrimidine dehydrogenase (NAD+) subunit PreT: M4I31_08255; dihydropyrimidine dehydrogenase (NAD+) subunit PreA: preA.
* (S)-Allantoin <=> Allantoate. (S)-Allantoin + H2O <=> Allantoate (R02425, EC 3.5.2.5). Catalysed by allantoinase: allB (M4I31_17335).
* L-Threonine <=> 2-Oxobutanoate. L-Threonine <=> 2-Oxobutanoate + Ammonia (R00996, EC 4.3.1.19). Catalysed by threonine dehydratase: tdcB (M4I31_03080), ilvA (M4I31_23725).
* 7,8-Dihydroneopterin 3'-triphosphate <=> 6-Pyruvoyltetrahydropterin. 7,8-Dihydroneopterin 3'-triphosphate <=> 6-Pyruvoyltetrahydropterin + Triphosphate (R04286, EC 4.2.3.12). Catalysed by 6-pyruvoyltetrahydropterin/6-carboxytetrahydropterin synthase: queD.
* N-Acetyl-D-mannosamine <=> N-Acetyl-D-mannosamine 6-phosphate. ATP + N-Acetyl-D-mannosamine <=> ADP + N-Acetyl-D-mannosamine 6-phosphate (R02705, EC 2.7.1.60). Catalysed by N-acylmannosamine kinase: nanK (M4I31_02570).
* Ammonia <=> L-Glutamine. ATP + L-Glutamate + Ammonia <=> ADP + Orthophosphate + L-Glutamine (R00253, EC 6.3.1.2). Catalysed by glutamine synthetase: glnA (M4I31_23250).
* (2R)-3-Sulfolactate <=> 3-Sulfopyruvate. (2R)-3-Sulfolactate + NAD+ <=> 3-Sulfopyruvate + NADH + H+ (R07136, EC 1.1.1.37). Catalysed by malate dehydrogenase: mdh.
* L-Aspartate 4-semialdehyde <=> L-2,4-Diaminobutanoate. L-Glutamate + L-Aspartate 4-semialdehyde <=> 2-Oxoglutarate + L-2,4-Diaminobutanoate (R06977, EC 2.6.1.76). Catalysed by diaminobutyrate-2-oxoglutarate transaminase: M4I31_10360.
* 4-Maleylacetoacetate <=> 4-Fumarylacetoacetate (R03181, EC 5.2.1.2). Catalysed by maleylacetoacetate isomerase: maiA (M4I31_08305).
* 3-Oxopropanoate <=> Acetyl-CoA. 3-Oxopropanoate + CoA + NAD+ <=> Acetyl-CoA + CO2 + NADH + H+ (R00705, EC 1.2.1.18, 1.2.1.27). Catalysed by malonate-semialdehyde dehydrogenase (acetylating) / methylmalonate-semialdehyde dehydrogenase: iolA (M4I31_21140).
* 3-Oxopropanoate <=> Acetyl-CoA. 3-Oxopropanoate + CoA + NADP+ <=> Acetyl-CoA + CO2 + NADPH + H+ (R00706, EC 1.2.1.18). Catalysed by malonate-semialdehyde dehydrogenase (acetylating) / methylmalonate-semialdehyde dehydrogenase: iolA.
* O-Phospho-L-homoserine <=> L-Threonine. O-Phospho-L-homoserine + H2O <=> L-Threonine + Orthophosphate (R01466, EC 4.2.3.1). Catalysed by threonine synthase: thrC (M4I31_20150).
* Reduced FMN <=> FMN. Reduced FMN + NAD+ <=> FMN + NADH + H+ (R05705, EC 1.5.1.41). Catalysed by NAD(P)H-flavin reductase: fre (M4I31_23390).
* Acetoacetate <=> (R)-3-Hydroxybutanoate. (R)-3-Hydroxybutanoate + NAD+ <=> Acetoacetate + NADH + H+ (R01361, EC 1.1.1.30). Catalysed by 3-hydroxybutyrate dehydrogenase: M4I31_11665.
* 1-Dephospho-KDO2-lipid A <=> 1-PEtN-KDO2-lipid A. Phosphatidylethanolamine + 1-Dephospho-KDO2-lipid A <=> Diacylglycerol + 1-PEtN-KDO2-lipid A (R12202, EC 2.7.8.43). Catalysed by lipid A ethanolaminephosphotransferase: eptA (M4I31_21700).
* L-Serine <=> Pyruvate. L-Serine <=> Pyruvate + Ammonia (R00220, EC 4.3.1.17, 4.3.1.19). Catalysed by L-serine dehydratase: tdcG (M4I31_03105), M4I31_04710, sdaA (M4I31_10110); threonine dehydratase: tdcB, ilvA.
* 8-Amino-7-(carboxyamino)nonanoate <=> Dethiobiotin. 8-Amino-7-(carboxyamino)nonanoate + ATP <=> Dethiobiotin + ADP + Orthophosphate (R12934, EC 6.3.3.3). Catalysed by dethiobiotin synthetase: bioD.
* Decaprenol phosphate + UDP-N-acetyl-D-glucosamine <=> GlcNAc-pyrophosphoryldecaprenol. UDP-N-acetyl-D-glucosamine + Decaprenol phosphate <=> UMP + GlcNAc-pyrophosphoryldecaprenol (R12075, EC 2.7.8.35). Catalysed by UDP-GlcNAc:undecaprenyl-phosphate/decaprenyl-phosphate GlcNAc-1-phosphate transferase: wecA (M4I31_23650).
* S-Adenosyl-L-methionine <=> S-Adenosyl-L-homocysteine. S-Adenosyl-L-methionine + DNA cytosine <=> S-Adenosyl-L-homocysteine + 5-Methylcytosine in DNA (R04858, EC 2.1.1.37). Catalysed by DNA (cytosine-5)-methyltransferase 1: M4I31_09350.
* 1D-myo-Inositol 3-phosphate <=> myo-Inositol. 1D-myo-Inositol 3-phosphate + H2O <=> myo-Inositol + Orthophosphate (R01187, EC 3.1.3.25). Catalysed by myo-inositol-1(or 4)-monophosphatase: suhB (M4I31_06490).
* Glycerone <=> Glycerone phosphate. ATP + Glycerone <=> ADP + Glycerone phosphate (R01011, EC 2.7.1.29). Catalysed by glycerone kinase: M4I31_03265.
* 6-Phospho-D-gluconate <=> 2-Dehydro-3-deoxy-6-phospho-D-gluconate. 6-Phospho-D-gluconate <=> 2-Dehydro-3-deoxy-6-phospho-D-gluconate + H2O (R02036, EC 4.2.1.12). Catalysed by phosphogluconate dehydratase: edd (M4I31_09910).
* (S)-Malate <=> Pyruvate + CO2. (S)-Malate + NADP+ <=> Pyruvate + CO2 + NADPH + H+ (R00216, EC 1.1.1.40). Catalysed by malate dehydrogenase (oxaloacetate-decarboxylating)(NADP+): maeB (M4I31_06825).
* sn-Glycerol 3-phosphate <=> 1-Acyl-sn-glycerol 3-phosphate. sn-Glycerol 3-phosphate + Acyl-CoA <=> 1-Acyl-sn-glycerol 3-phosphate + CoA (R00851, EC 2.3.1.15). Catalysed by glycerol-3-phosphate O-acyltransferase: plsB (M4I31_22060).
* 1-Acyl-sn-glycerol 3-phosphate <=> Phosphatidate. Phosphatidate + CoA <=> 1-Acyl-sn-glycerol 3-phosphate + Acyl-CoA (R02241, EC 2.3.1.51). Catalysed by 1-acyl-sn-glycerol-3-phosphate acyltransferase: plsC (M4I31_03645).
* (S)-1-Pyrroline-5-carboxylate <=> L-Proline. L-Proline + NAD+ <=> (S)-1-Pyrroline-5-carboxylate + NADH + H+ (R01248, EC 1.5.1.2). Catalysed by pyrroline-5-carboxylate reductase: proC.
* 1,6-Anhydro-N-acetyl-beta-muramate <=> N-Acetylmuramic acid 6-phosphate. ATP + 1,6-Anhydro-N-acetyl-beta-muramate + H2O <=> ADP + N-Acetylmuramic acid 6-phosphate (R12755, EC 2.7.1.170). Catalysed by anhydro-N-acetylmuramic acid kinase: anmK (M4I31_12575).
* Prephenate <=> L-Arogenate. Oxaloacetate + L-Arogenate <=> L-Aspartate + Prephenate (R01731, EC 2.6.1.57). Catalysed by aromatic-amino-acid transaminase: tyrB.
* alpha-D-Glucose 6-phosphate <=> D-Glucose 1-phosphate. D-Glucose 1-phosphate <=> alpha-D-Glucose 6-phosphate (R00959, EC 5.4.2.2). Catalysed by phosphoglucomutase: pgm.
* Pectin <=> Pectate. Pectin + n H2O <=> n Methanol + Pectate (R02362, EC 3.1.1.11). Catalysed by pectinesterase: M4I31_15775.
* L-Ornithine <=> D-Ornithine (R00672, EC 5.1.1.10). Catalysed by amino-acid racemase: M4I31_04470.
* L-Arogenate <=> L-Phenylalanine. L-Arogenate <=> L-Phenylalanine + H2O + CO2 (R00691, EC 4.2.1.51). Catalysed by chorismate mutase / prephenate dehydratase: pheA.
* N-Acetyl-D-glucosamine <=> N-Acetyl-D-glucosamine 6-phosphate. ATP + N-Acetyl-D-glucosamine <=> ADP + N-Acetyl-D-glucosamine 6-phosphate (R01201, EC 2.7.1.59). Catalysed by N-acetylglucosamine kinase: nagK (M4I31_13965).
* Betaine aldehyde <=> Betaine. Betaine aldehyde + NAD+ + H2O <=> Betaine + NADH + 2 H+ (R02565, EC 1.2.1.8). Catalysed by betaine-aldehyde dehydrogenase: M4I31_12825.
* Betaine aldehyde <=> Betaine. Betaine aldehyde + NADP+ + H2O <=> Betaine + NADPH + 2 H+ (R02566, EC 1.2.1.8). Catalysed by betaine-aldehyde dehydrogenase: M4I31_12825.
* UDP-glucuronate <=> UDP-D-galacturonate (R01385, EC 5.1.3.6). Catalysed by UDP-glucuronate 4-epimerase: M4I31_08940.
* Hexadecanoic acid <=> Palmitoyl-CoA. ATP + Hexadecanoic acid + CoA <=> AMP + Palmitoyl-CoA + Diphosphate (R01280, EC 6.2.1.3). Catalysed by long-chain-fatty-acid---CoA ligase: fadD (M4I31_10150).
* Ubiquinone + NADH + H+ => Ubiquinol + NAD+. Ubiquinone + NADH + H+ + 4 H+ <=> Ubiquinol + NAD+ + 4 H+ (R11945, EC 7.1.1.2). Catalysed by NADH-quinone oxidoreductase subunit A: nuoA (M4I31_07585); NADH-quinone oxidoreductase subunit B: nuoB (M4I31_07590); NADH-quinone oxidoreductase subunit E: nuoE (M4I31_07600); NADH-quinone oxidoreductase subunit F: nuoF (M4I31_07605); NADH-quinone oxidoreductase subunit G: nuoG (M4I31_07610); NADH-quinone oxidoreductase subunit H: nuoH (M4I31_07615); NADH-quinone oxidoreductase subunit I: nuoI (M4I31_07620); NADH-quinone oxidoreductase subunit J: nuoJ (M4I31_07625); NADH-quinone oxidoreductase subunit K: nuoK (M4I31_07630); NADH-quinone oxidoreductase subunit L: nuoL (M4I31_07635); NADH-quinone oxidoreductase subunit M: nuoM (M4I31_07640); NADH-quinone oxidoreductase subunit N: nuoN (M4I31_07645); NADH-quinone oxidoreductase subunit C/D: nuoC (M4I31_07595).
* D-Ribose 5-phosphate <=> 5-Phospho-alpha-D-ribose 1-diphosphate. ATP + D-Ribose 5-phosphate <=> AMP + 5-Phospho-alpha-D-ribose 1-diphosphate (R01049, EC 2.7.6.1). Catalysed by ribose-phosphate pyrophosphokinase: prs (M4I31_01845), prs (M4I31_10375).
* 2-Oxoadipate <=> Glutaryl-CoA. 2-Oxoadipate + CoA + NAD+ <=> Glutaryl-CoA + CO2 + NADH + H+ (R01933, EC 1.2.1.-). Catalysed by dihydrolipoyl dehydrogenase: lpdA; 2-oxoglutarate dehydrogenase E2 component (dihydrolipoamide succinyltransferase): odhB.
* Malonyl-[acyl-carrier protein] + Hexadecanoyl-[acp] <=> 3-Oxostearoyl-[acp]. Hexadecanoyl-[acp] + Malonyl-[acyl-carrier protein] <=> 3-Oxostearoyl-[acp] + Acyl-carrier protein + CO2 (R07762, EC 2.3.1.179, 2.3.1.41). Catalysed by 3-oxoacyl-[acyl-carrier-protein] synthase I: fabB; 3-oxoacyl-[acyl-carrier-protein] synthase II: fabF.
* 3-Oxostearoyl-[acp] <=> (3R)-3-Hydroxyoctadecanoyl-[acyl-carrier protein]. 3-Oxostearoyl-[acp] + NADPH + H+ <=> (3R)-3-Hydroxyoctadecanoyl-[acyl-carrier protein] + NADP+ (R07763, EC 1.1.1.100). Catalysed by 3-oxoacyl-[acyl-carrier protein] reductase: fabG, M4I31_15350, M4I31_18885, M4I31_18890.
* (3R)-3-Hydroxyoctadecanoyl-[acyl-carrier protein] <=> (2E)-Octadecenoyl-[acp]. (3R)-3-Hydroxyoctadecanoyl-[acyl-carrier protein] <=> (2E)-Octadecenoyl-[acp] + H2O (R07764, EC 2.3.1.-, 4.2.1.-). Catalysed by 3-hydroxyacyl-[acyl-carrier-protein] dehydratase: fabZ.
